Pathway: Biosynthesis of nucleotide sugars - Chthonomonas calidirosea
KEGG pathway ccz01250
Organism: Chthonomonas calidirosea (Prokaryotes > Bacteria > Armatimonadota > Chthonomonas)
The steps and any description are KEGG's general ones. This genome's genes are matched to them by orthology.
Class: Pathway map

[UDP-MurNAc biosynthesis, Fru-6P => UDP-MurNAc (module M00995, complete in this genome)]
Step 1: D-Fructose 6-phosphate => D-Glucosamine 6-phosphate. L-Glutamine + D-Fructose 6-phosphate <=> L-Glutamate + D-Glucosamine 6-phosphate (R00768, EC 2.6.1.16). Catalysed by glutamine---fructose-6-phosphate transaminase (isomerizing): CCALI_01817, CCALI_02663.
Step 2: D-Glucosamine 6-phosphate => alpha-D-Glucosamine 1-phosphate. alpha-D-Glucosamine 1-phosphate <=> D-Glucosamine 6-phosphate (R02060, EC 5.4.2.10). Catalysed by phosphoglucosamine mutase: CCALI_00039.
Step 3: alpha-D-Glucosamine 1-phosphate => N-Acetyl-alpha-D-glucosamine 1-phosphate. Acetyl-CoA + alpha-D-Glucosamine 1-phosphate <=> CoA + N-Acetyl-alpha-D-glucosamine 1-phosphate (R05332, EC 2.3.1.157). Catalysed by bifunctional UDP-N-acetylglucosamine pyrophosphorylase / glucosamine-1-phosphate N-acetyltransferase: CCALI_02275.
Step 4: N-Acetyl-alpha-D-glucosamine 1-phosphate => UDP-N-acetyl-alpha-D-glucosamine. UTP + N-Acetyl-alpha-D-glucosamine 1-phosphate <=> Diphosphate + UDP-N-acetyl-alpha-D-glucosamine (R00416, EC 2.7.7.23). Catalysed by bifunctional UDP-N-acetylglucosamine pyrophosphorylase / glucosamine-1-phosphate N-acetyltransferase: CCALI_02275.
Step 5: UDP-N-acetyl-alpha-D-glucosamine => UDP-N-acetyl-3-(1-carboxyvinyl)-D-glucosamine. Phosphoenolpyruvate + UDP-N-acetyl-alpha-D-glucosamine <=> UDP-N-acetyl-3-(1-carboxyvinyl)-D-glucosamine + Orthophosphate (R00660, EC 2.5.1.7). Catalysed by UDP-N-acetylglucosamine 1-carboxyvinyltransferase: CCALI_02339.
Step 6: UDP-N-acetyl-3-(1-carboxyvinyl)-D-glucosamine => UDP-N-acetylmuramate. UDP-N-acetylmuramate + NAD+ <=> UDP-N-acetyl-3-(1-carboxyvinyl)-D-glucosamine + NADH + H+ (R03191, EC 1.3.1.98). Catalysed by UDP-N-acetylmuramate dehydrogenase: CCALI_01055. Alternatively: UDP-N-acetylmuramate + NADP+ <=> UDP-N-acetyl-3-(1-carboxyvinyl)-D-glucosamine + NADPH + H+ (R03192, EC 1.3.1.98). Catalysed by UDP-N-acetylmuramate dehydrogenase: CCALI_01055.

[CMP-KDO biosynthesis, ribulose-5P => CMP-KDO (module M00063, complete in this genome)]
Step 1: D-Ribulose 5-phosphate => D-Arabinose 5-phosphate. D-Arabinose 5-phosphate <=> D-Ribulose 5-phosphate (R01530, EC 5.3.1.13). Catalysed by arabinose-5-phosphate isomerase: CCALI_00986.
Step 2: D-Arabinose 5-phosphate => 3-Deoxy-D-manno-octulosonate 8-phosphate. 3-Deoxy-D-manno-octulosonate 8-phosphate + Orthophosphate <=> Phosphoenolpyruvate + D-Arabinose 5-phosphate + H2O (R03254, EC 2.5.1.55). Catalysed by 2-dehydro-3-deoxyphosphooctonate aldolase (KDO 8-P synthase): CCALI_01890.
Step 3: 3-Deoxy-D-manno-octulosonate 8-phosphate => 3-Deoxy-D-manno-octulosonate. 3-Deoxy-D-manno-octulosonate 8-phosphate + H2O <=> 3-Deoxy-D-manno-octulosonate + Orthophosphate (R03350, EC 3.1.3.45). Catalysed by 3-deoxy-D-manno-octulosonate 8-phosphate phosphatase (KDO 8-P phosphatase): CCALI_00454.
Step 4: 3-Deoxy-D-manno-octulosonate => CMP-3-deoxy-D-manno-octulosonate. CTP + 3-Deoxy-D-manno-octulosonate <=> Diphosphate + CMP-3-deoxy-D-manno-octulosonate (R03351, EC 2.7.7.38). Catalysed by 3-deoxy-manno-octulosonate cytidylyltransferase (CMP-KDO synthetase): CCALI_02671.

[dTDP-L-Rha biosynthesis, Glc-1P => dTDP-L-Rha (module M00793, complete in this genome)]
Step 1: D-Glucose 1-phosphate => dTDP-glucose. dTTP + D-Glucose 1-phosphate <=> Diphosphate + dTDP-glucose (R02328, EC 2.7.7.24). Catalysed by glucose-1-phosphate thymidylyltransferase: CCALI_00573.
Step 2: dTDP-glucose => dTDP-4-oxo-6-deoxy-D-glucose. dTDP-glucose <=> dTDP-4-oxo-6-deoxy-D-glucose + H2O (R06513, EC 4.2.1.46). Catalysed by dTDP-glucose 4,6-dehydratase: CCALI_00181, CCALI_00824.
Step 3: dTDP-4-oxo-6-deoxy-D-glucose <=> dTDP-4-dehydro-beta-L-rhamnose (R06514, EC 5.1.3.13). Catalysed by dTDP-4-dehydrorhamnose 3,5-epimerase: CCALI_00182.
Step 4: dTDP-4-dehydro-beta-L-rhamnose => dTDP-L-rhamnose. dTDP-L-rhamnose + NADP+ <=> dTDP-4-dehydro-beta-L-rhamnose + NADPH + H+ (R02777, EC 1.1.1.133). Catalysed by dTDP-4-dehydrorhamnose reductase: CCALI_00178.

[GDP-Man biosynthesis, Fru-6P => GDP-Man (module M01000, complete in this genome)]
Step 1: D-Fructose 6-phosphate <=> D-Mannose 6-phosphate. D-Mannose 6-phosphate <=> D-Fructose 6-phosphate (R00772, EC 5.3.1.8). Catalysed by glucose/mannose-6-phosphate isomerase: CCALI_01352.
Step 2: D-Mannose 6-phosphate <=> D-Mannose 1-phosphate (R01818, EC 5.4.2.8). Catalysed by phosphomannomutase: CCALI_02772; mannose-1-phosphate guanylyltransferase / phosphomannomutase: CCALI_01963.
Step 3: D-Mannose 1-phosphate => GDP-mannose. GTP + D-Mannose 1-phosphate <=> Diphosphate + GDP-mannose (R00885, EC 2.7.7.13). Catalysed by mannose-1-phosphate guanylyltransferase: CCALI_01513; mannose-1-phosphate guanylyltransferase / phosphomannomutase: CCALI_01963.

[UDP-Gal biosynthesis, Gal => UDP-Gal (module M00554, complete in this genome)]
Step 1: alpha-D-Galactose => alpha-D-Galactose 1-phosphate. ATP + alpha-D-Galactose <=> ADP + alpha-D-Galactose 1-phosphate (R01092, EC 2.7.1.6). Catalysed by galactokinase: CCALI_00732, CCALI_01780.
Step 2: alpha-D-Galactose 1-phosphate => UDP-alpha-D-galactose. UDP-glucose + alpha-D-Galactose 1-phosphate <=> D-Glucose 1-phosphate + UDP-alpha-D-galactose (R00955, EC 2.7.7.12). Catalysed by UDPglucose--hexose-1-phosphate uridylyltransferase: CCALI_02065.

[GDP-L-Fuc biosynthesis, GDP-Man => GDP-L-Fuc (module M01016, complete in this genome)]
Step 1: GDP-mannose => GDP-4-dehydro-6-deoxy-D-mannose. GDP-mannose <=> GDP-4-dehydro-6-deoxy-D-mannose + H2O (R00888, EC 4.2.1.47). Catalysed by GDPmannose 4,6-dehydratase: CCALI_02421.
Step 2: GDP-4-dehydro-6-deoxy-D-mannose => GDP-L-fucose. GDP-L-fucose + NADP+ <=> GDP-4-dehydro-6-deoxy-D-mannose + NADPH + H+ (R05692, EC 1.1.1.271). Catalysed by GDP-L-fucose synthase: CCALI_02128.

[ADP-LDmanHep biosynthesis, sedoheptulose-7P => ADP-LDmanHep (module M00064, partly present)]
Step 1: Sedoheptulose 7-phosphate <=> D-glycero-beta-D-manno-Heptose 7-phosphate (R05645, EC 5.3.1.28). Catalysed by D-sedoheptulose 7-phosphate isomerase: CCALI_01559.
Step 2: D-glycero-beta-D-manno-Heptose 7-phosphate => D-glycero-beta-D-manno-Heptose 1,7-bisphosphate. ATP + D-glycero-beta-D-manno-Heptose 7-phosphate <=> ADP + D-glycero-beta-D-manno-Heptose 1,7-bisphosphate (R05646, EC 2.7.1.167). Catalysed by D-glycero-beta-D-manno-heptose-7-phosphate kinase: CCALI_02750.
Step 3: D-glycero-beta-D-manno-Heptose 1,7-bisphosphate => D-glycero-beta-D-manno-Heptose 1-phosphate. D-glycero-beta-D-manno-Heptose 1,7-bisphosphate + H2O <=> D-glycero-beta-D-manno-Heptose 1-phosphate + Orthophosphate (R05647, EC 3.1.3.82). Catalysed by D-glycero-D-manno-heptose 1,7-bisphosphate phosphatase: CCALI_00671.
Step 4: D-glycero-beta-D-manno-Heptose 1-phosphate => ADP-D-glycero-beta-D-manno-heptose. ATP + D-glycero-beta-D-manno-Heptose 1-phosphate <=> Diphosphate + ADP-D-glycero-beta-D-manno-heptose (R05644, EC 2.7.7.70). Catalysed by D-glycero-beta-D-manno-heptose 1-phosphate adenylyltransferase: CCALI_00180.
Step 5: ADP-D-glycero-beta-D-manno-heptose => ADP-L-glycero-beta-D-manno-heptose. Reaction R05176. No gene is listed for this step.

[GDP-DDmanHep biosynthesis, sedoheptulose-7P => GDP-DDmanHep (module M01028, partly present)]
Step 1: Sedoheptulose 7-phosphate <=> D-glycero-alpha-D-manno-Heptose 7-phosphate (R09769, EC 5.3.1.28). Catalysed by D-sedoheptulose 7-phosphate isomerase: CCALI_01559.
Step 2: D-glycero-alpha-D-manno-Heptose 7-phosphate => D-glycero-alpha-D-manno-Heptose 1,7-bisphosphate. D-glycero-alpha-D-manno-Heptose 7-phosphate + ATP <=> D-glycero-alpha-D-manno-Heptose 1,7-bisphosphate + ADP (R09770, EC 2.7.1.168). Catalysed by D-glycero-alpha-D-manno-heptose-7-phosphate kinase: CCALI_00208, CCALI_02129.
Step 3: D-glycero-alpha-D-manno-Heptose 1,7-bisphosphate => D-glycero-alpha-D-manno-Heptose 1-phosphate. D-glycero-alpha-D-manno-Heptose 1,7-bisphosphate + H2O <=> D-glycero-alpha-D-manno-Heptose 1-phosphate + Orthophosphate (R09771, EC 3.1.3.83). Catalysed by D-glycero-D-manno-heptose 1,7-bisphosphate phosphatase: CCALI_00671.
Step 4: D-glycero-alpha-D-manno-Heptose 1-phosphate => GDP-D-glycero-alpha-D-manno-heptose. Reaction R09772. No gene is listed for this step.

[UDP-Glc biosynthesis, Glc => UDP-Glc (module M00549, partly present)]
Step 1: alpha-D-Glucose => alpha-D-Glucose 6-phosphate. ATP + alpha-D-Glucose <=> ADP + alpha-D-Glucose 6-phosphate (R01786, EC 2.7.1.2). Catalysed by glucokinase: CCALI_00205, CCALI_02839.
Step 2: alpha-D-Glucose 6-phosphate => D-Glucose 1-phosphate. Reaction R00959. No gene is listed for this step.
Step 3: D-Glucose 1-phosphate => UDP-glucose. UTP + D-Glucose 1-phosphate <=> Diphosphate + UDP-glucose (R00289, EC 2.7.7.9). Catalysed by UTP--glucose-1-phosphate uridylyltransferase: CCALI_01908, CCALI_02299.

[UDP-GalNAcA biosynthesis, UDP-GlcNAc => UDP-GalNAcA (module M01036, partly present)]
Step 1: UDP-N-acetyl-alpha-D-glucosamine => UDP-N-acetyl-2-amino-2-deoxy-D-glucuronate. Reaction R00421. No gene is listed for this step.
Step 2: UDP-N-acetyl-2-amino-2-deoxy-D-glucuronate <=> UDP-N-acetyl-D-galactosaminuronic acid (R08706, EC 5.1.3.45). Catalysed by UDP-N-acetylglucosamine/UDP-N-acetyl-alpha-D-glucosaminouronate 4-epimerase: CCALI_02167.
Step 3: From the substrate of step 1: UDP-N-acetyl-alpha-D-glucosamine <=> UDP-N-acetyl-D-galactosamine (R00418, EC 5.1.3.7). Catalysed by UDP-N-acetylglucosamine/UDP-N-acetyl-alpha-D-glucosaminouronate 4-epimerase: CCALI_02167.
Step 4: UDP-N-acetyl-D-galactosamine => UDP-N-acetyl-D-galactosaminuronic acid. Reaction R06894. No gene is listed for this step.

[Further reactions]
- D-Glucose 1-phosphate => CDP-glucose. CTP + D-Glucose 1-phosphate <=> Diphosphate + CDP-glucose (R00956, EC 2.7.7.33). Catalysed by glucose-1-phosphate cytidylyltransferase: CCALI_01662.
- CDP-4-dehydro-6-deoxy-D-glucose => CDP-4-dehydro-3,6-dideoxy-D-glucose. CDP-4-dehydro-3,6-dideoxy-D-glucose + NAD+ + H2O <=> CDP-4-dehydro-6-deoxy-D-glucose + NADH + H+ (R03391, EC 1.17.1.1). Catalysed by CDP-4-dehydro-6-deoxyglucose reductase, E1: CCALI_02125.
- CDP-4-dehydro-6-deoxy-D-glucose => CDP-4-dehydro-3,6-dideoxy-D-glucose. CDP-4-dehydro-3,6-dideoxy-D-glucose + NADP+ + H2O <=> CDP-4-dehydro-6-deoxy-D-glucose + NADPH + H+ (R03392, EC 1.17.1.1). Catalysed by CDP-4-dehydro-6-deoxyglucose reductase, E1: CCALI_02125.
- CDP-3,6-dideoxy-D-glucose <=> CDP-3,6-dideoxy-D-mannose (R04266, EC 5.1.3.10). Catalysed by CDP-paratose 2-epimerase: CCALI_02423.
- 1,6-Anhydro-N-acetyl-beta-muramate => N-Acetylmuramic acid 6-phosphate. ATP + 1,6-Anhydro-N-acetyl-beta-muramate + H2O <=> ADP + N-Acetylmuramic acid 6-phosphate (R12755, EC 2.7.1.170). Catalysed by anhydro-N-acetylmuramic acid kinase: CCALI_02834.
- UDP-glucose => UDP-glucuronate. UDP-glucose + H2O + 2 NAD+ <=> UDP-glucuronate + 2 NADH + 2 H+ (R00286, EC 1.1.1.22). Catalysed by UDPglucose 6-dehydrogenase: CCALI_00727.
- UDP-N-acetyl-alpha-D-glucosamine <=> UDP-N-acetyl-D-mannosamine (R00420, EC 5.1.3.14). Catalysed by UDP-N-acetylglucosamine 2-epimerase (non-hydrolysing): CCALI_02485.
- UDP-glucose <=> UDP-alpha-D-galactose (R00291, EC 5.1.3.2). Catalysed by UDP-glucose 4-epimerase: CCALI_00572.
- dTDP-6-deoxy-beta-L-talose <=> dTDP-L-rhamnose (R10279, EC 5.1.3.25). Catalysed by dTDP-L-rhamnose 4-epimerase: CCALI_01673.
- alpha-D-Glucose 6-phosphate <=> D-Fructose 6-phosphate (R13199, EC 5.3.1.9). Catalysed by glucose-6-phosphate isomerase: CCALI_00158; glucose/mannose-6-phosphate isomerase: CCALI_01352.

[Modules complete in this genome]
- CMP-KDO biosynthesis, ribulose-5P => CMP-KDO (M00063)
- UDP-Gal biosynthesis, Gal => UDP-Gal (M00554)
- dTDP-L-Rha biosynthesis, Glc-1P => dTDP-L-Rha (M00793)
- UDP-GlcNAc biosynthesis, prokaryotes, Fru-6P => UDP-GlcNAc (M00909)
- UDP-MurNAc biosynthesis, Fru-6P => UDP-MurNAc (M00995)
- GDP-L-Fuc biosynthesis, GDP-Man => GDP-L-Fuc (M01016)
- GDP-Man biosynthesis, Fru-6P => GDP-Man (M01000)
